Cardiolipin Biosynthesis CL(i-13:0/18:2(9Z,11Z)/i-12:0/i-19:0) (SMP0055059, PW055967)

Organism: Homo sapiens
Category: Disease

Description
Cardiolipin (CL) is an important component of the inner mitochondrial membrane where it constitutes about 20% of the total lipid composition. It is essential for the optimal function of numerous enzymes that are involved in mitochondrial energy metabolism. (Wikipedia) Cardiolipin biosynthesis occurs mainly in the mitochondria, but there also exists an alternative synthesis route for CDP-diacylglycerol that takes place in the endoplasmic reticulum. This second route may supplement this pathway. All membrane-localized enzymes are coloured dark green in the image. First, dihydroxyacetone phosphate (or glycerone phosphate) from glycolysis is used by the cytosolic enzyme glycerol-3-phosphate dehydrogenase [NAD(+)] to synthesize sn-glycerol 3-phosphate. Second, the mitochondrial outer membrane enzyme glycerol-3-phosphate acyltransferase esterifies an acyl-group to the sn-1 position of sn-glycerol 3-phosphate to form 1-acyl-sn-glycerol 3-phosphate (lysophosphatidic acid or LPA). Third, the enzyme 1-acyl-sn-glycerol-3-phosphate acyltransferase converts LPA into phosphatidic acid (PA or 1,2-diacyl-sn-glycerol 3-phosphate) by esterifying an acyl-group to the sn-2 position of the glycerol backbone. PA is then transferred to the inner mitochondrial membrane to continue cardiolipin synthesis. Fourth, magnesium-dependent phosphatidate cytidylyltransferase catalyzes the conversion of PA into CDP-diacylglycerol. Fifth, CDP-diacylglycerol--glycerol-3-phosphate 3-phosphatidyltransferase synthesizes phosphatidylglycerophosphate (PGP). Sixth, phosphatidylglycerophosphatase and protein-tyrosine phosphatase dephosphorylates PGP to form phosphatidylglycerol (PG). Last, cardiolipin synthase catalyzes the synthesis of cardiolipin by transferring a phosphatidyl group from a second CDP-diacylglycerol to PG. It requires a divalent metal cation cofactor. Newly synthesized cardiolipins undergo remodeling, a process carried out by the enzyme tafazzin. A mutated tafazzin gene disrupts this post-synthetic remodeling and causes Barth syndrome (BTHS), an X-linked human disease (PMID: 16973164). BTHS patients seem to lack acyl specificity and consequently, many potential cardiolipin species can exist (PMID: 16226238).

Reactions and transport
1. NADH + Dihydroxyacetone phosphate + Hydrogen Ion => NAD + Glycerol 3-phosphate; catalyst: Glycerol-3-phosphate dehydrogenase [NAD(+)], cytoplasmic (GPD1)
2. Isotridecanoyl-CoA + Glycerol 3-phosphate => Coenzyme A + LPA(i-13:0/0:0); catalyst: Glycerol-3-phosphate acyltransferase 1, mitochondrial (GPAM)
3. LPA(i-13:0/0:0) + (9Z,11Z)-Octadecadienoyl-CoA => PA(i-13:0/18:2(9Z,11Z)) + Coenzyme A; catalyst: 1-acyl-sn-glycerol-3-phosphate acyltransferase epsilon (AGPAT5)
4. PA(i-13:0/18:2(9Z,11Z)) + Cytidine triphosphate => CDP-DG(i-13:0/18:2(9Z,11Z)) + Pyrophosphate; catalyst: Phosphatidate cytidylyltransferase 2 (CDS2); EC 2.7.7.41
5. CDP-DG(i-13:0/18:2(9Z,11Z)) + Glycerol 3-phosphate => Cytidine monophosphate + PGP(i-13:0/18:2(9Z,11Z)); catalyst: CDP-diacylglycerol--glycerol-3-phosphate 3-phosphatidyltransferase, mitochondrial (PGS1); EC 2.7.8.5
6. Water + PGP(i-13:0/18:2(9Z,11Z)) => PG(i-13:0/18:2(9Z,11Z)) + Phosphate; catalyst: Phosphatidylglycerophosphatase and protein-tyrosine phosphatase 1 (PTPMT1)
7. CDP-DG(i-12:0/i-19:0) + PG(i-13:0/18:2(9Z,11Z)) => Cytidine monophosphate + CL(i-13:0/18:2(9Z,11Z)/i-12:0/i-19:0); catalyst: Cardiolipin synthase (CRLS1)

Linked pathways
Glycolysis via Dihydroxyacetone phosphate

Proteins
Phosphatidate cytidylyltransferase 2 (CDS2, O95674); Cardiolipin synthase (CRLS1, Q9UJA2); CDP-diacylglycerol--glycerol-3-phosphate 3-phosphatidyltransferase, mitochondrial (PGS1, Q32NB8); Glycerol-3-phosphate acyltransferase 1, mitochondrial (GPAM, Q9HCL2); Glycerol-3-phosphate dehydrogenase [NAD(+)], cytoplasmic (GPD1, P21695); Phosphatidylglycerophosphatase and protein-tyrosine phosphatase 1 (PTPMT1, Q8WUK0); 1-acyl-sn-glycerol-3-phosphate acyltransferase epsilon (AGPAT5, Q9NUQ2)

Metabolites
(9Z,11Z)-Octadecadienoyl-CoA; CDP-DG(i-12:0/i-19:0); CDP-DG(i-13:0/18:2(9Z,11Z)); CL(i-13:0/18:2(9Z,11Z)/i-12:0/i-19:0); Coenzyme A; Cytidine monophosphate; Cytidine triphosphate; Dihydroxyacetone phosphate; Glycerol 3-phosphate; Hydrogen Ion; Isotridecanoyl-CoA; LPA(i-13:0/0:0); NAD; NADH; PA(i-13:0/18:2(9Z,11Z)); PG(i-13:0/18:2(9Z,11Z)); PGP(i-13:0/18:2(9Z,11Z)); Phosphate; Pyrophosphate; Water

References
PMID 16678169, PMID 21173190, PMID 22409430, PMID 18238778, PMID 16460752, PMID 24549054, PMID 7772607, PMID 14702039, PMID 17974005